One subsystem of AGORA2 Escherichia coli KTE193, a genome-scale metabolic model of Escherichia coli KTE193, version 2.01: 9 reactions and 11 genes.

1. Ferrochelatase, Cytosol
   Fe2+ + Protoporphyrin -> 2 H+ + Protoheme  (cytosol)
   Genes: A13W_RS04820
   MetaNetX MNXR70157

2. Heme O synthase, EC 2.5.1.-
   Farnesyl diphosphate + H2O + Protoheme -> Heme O + Diphosphate  (cytosol)
   Genes: A13W_RS04590
   MetaNetX MNXR83103

3. glutamate-1-semialdehyde aminotransferase, EC 5.4.3.8
   L-Glutamate 1-semialdehyde <-> 5-Amino-4-oxopentanoate  (cytosol)
   Genes: A13W_RS06200
   MetaNetX MNXR2422

4. Porphobilinogen Synthase, EC 4.2.1.24
   2 5-Amino-4-oxopentanoate -> 2 H2O + H+ + Porphobilinogen  (cytosol)
   Genes: A13W_RS04305
   Rhea 24067; KEGG R00036; MetaNetX MNXR103095

5. Hydroxymethylbilane Synthase, EC 2.5.1.61, 4.3.1.8
   H2O + 4 Porphobilinogen -> Hydroxymethylbilane + 4 Ammonium  (cytosol)
   Genes: A13W_RS10320
   Rhea 13188; KEGG R00084; MetaNetX MNXR100658

6. Uroporphyrinogen-Iii Synthase, EC 4.2.1.75
   Hydroxymethylbilane -> H2O + Uroporphyrinogen III  (cytosol)
   Genes: (A13W_RS10325 or WP_000026074.1) or (A13W_RS05430 or WP_001275878.1)
   KEGG R03165; MetaNetX MNXR105139

7. Uroporphyrinogen Decarboxylase (Uroporphyrinogen Iii), EC 4.1.1.37
   4 H+ + Uroporphyrinogen III -> 4 CO2 + Coproporphyrinogen III  (cytosol)
   Genes: A13W_RS09320
   KEGG R03197; MetaNetX MNXR105140

8. Coproporphyrinogen Oxidase (O2 Required), EC 1.3.3.3
   Coproporphyrinogen III + 2 H+ + O2 -> 2 CO2 + 2 H2O + Protoporphyrinogen IX  (cytosol)
   Genes: A13W_RS17615
   Rhea 18260; KEGG R03220; MetaNetX MNXR96880

9. uroporphyrinogen decarboxylase (uroporphyrinogen I), EC 4.1.1.37
   UroporphyrinogenI + 4 H+ -> 4 CO2 + Coproporphyrinogen I  (cytosol)
   Genes: A13W_RS09320
   MetaNetX MNXR5289

Genes: A13W_RS17615, A13W_RS04820, A13W_RS06200, A13W_RS04590, A13W_RS10320, A13W_RS04305, A13W_RS10325, WP_000026074.1, A13W_RS05430, WP_001275878.1, A13W_RS09320

Subsystem: Heme synthesis